Pathway: Protein export - Pseudomonas chlororaphis subsp. piscium
KEGG pathway pchp03060
Organism: Pseudomonas chlororaphis subsp. piscium (Prokaryotes > Bacteria > other Gammaproteobacteria > Pseudomonas)
Projected from a reference pathway through KEGG orthologs, so not all of it need apply to this organism.
Only part of this genome's gene assignments is listed here.
Class: Genetic Information Processing > Folding, sorting and degradation

Genes:
C4K32_4882: Protein translocase subunit SecA [K03070; EC 7.4.2.8]
C4K32_0383: Protein-export protein SecB (maintains pre-export unfolded state) [K03071]
C4K32_5082: preprotein translocase subunit SecD [K03072]
C4K32_5081: preprotein translocase subunit SecF [K03074]
C4K32_5620: Protein translocase subunit SecY [K03076]
C4K32_1139: signal peptidase I [K03100; EC 3.4.21.89]
C4K32_5405: signal peptidase II [K03101; EC 3.4.23.36]
C4K32_1164: Signal recognition particle protein Ffh [K03106; EC 3.6.5.4]
C4K32_5937: Signal recognition particle receptor FtsY [K03110]
C4K32_0434: sec-independent protein translocase protein TatA [K03116]
C4K32_0433: sec-independent protein translocase protein TatB [K03117]
C4K32_0432: sec-independent protein translocase protein TatC [K03118]
C4K32_5083: Preprotein translocase subunit YajC [K03210]
C4K32_6323: Inner membrane protein translocase component YidC, long form [K03217]
